Pathway: Vitamin B6 metabolism - Streptococcus pyogenes NZ131 (serotype M49)
KEGG pathway soz00750
Organism: Streptococcus pyogenes NZ131 (serotype M49) (Prokaryotes > Bacteria > Bacilli > Streptococcus)
Derived from the reference map by orthology, which does not show that the pathway is active here.
Class: Metabolism > Metabolism of cofactors and vitamins

Reactions:
  Pyridoxal => Pyridoxal phosphate. ATP + Pyridoxal <=> ADP + Pyridoxal phosphate (R00174, EC 2.7.1.35). Catalysed by pyridoxine kinase: pdxK (Spy49_0954c), thiD (Spy49_1567c).
  Pyridoxine => Pyridoxine phosphate. ATP + Pyridoxine <=> ADP + Pyridoxine phosphate (R01909, EC 2.7.1.35). Catalysed by pyridoxine kinase: pdxK, thiD.
  Pyridoxamine => Pyridoxamine phosphate. ATP + Pyridoxamine <=> ADP + Pyridoxamine phosphate (R02493, EC 2.7.1.35). Catalysed by pyridoxine kinase: pdxK, thiD.
